One subsystem of Model Exported from COBRA Toolbox (hongzhonglu/yeast_GEM_multi_omics_analysis), a genome-scale metabolic model of Saccharomyces cerevisiae S288C: 14 reactions and 11 genes.

reaction | equation | compartment | EC | gene rule | PMID
cis-prenyltransferase step 14 | hexadecaprenyl diphosphate + isopentenyl diphosphate <=> diphosphate + heptadecaprenyl diphosphate | cytoplasm | - | RER2 [YBR002C] or SRT1 [YMR101C] | -
hydroxymethylglutaryl CoA synthase | acetoacetyl-CoA + acetyl-CoA + H2O => 3-hydroxy-3-methylglutaryl-CoA + CoA + H+ | cytoplasm | - | ERG13 [YML126C] | -
hydroxymethylglutaryl CoA reductase | 3-hydroxy-3-methylglutaryl-CoA + 2 H+ + 2 NADPH => (R)-mevalonate + CoA + 2 NADP(+) | cytoplasm | - | HMG2 [YLR450W] or HMG1 [YML075C] | -
mevalonate kinase (atp) | (R)-mevalonate + ATP => (R)-5-phosphomevalonic acid + ADP + H+ | cytoplasm | - | ERG12 [YMR208W] | -
phosphomevalonate kinase | (R)-5-phosphomevalonic acid + ATP => (R)-5-diphosphomevalonic acid + ADP | cytoplasm | - | ERG8 [YMR220W] | -
mevalonate pyrophoshate decarboxylase | (R)-5-diphosphomevalonic acid + ATP => ADP + CO2 + isopentenyl diphosphate + phosphate | cytoplasm | - | MVD1 [YNR043W] | -
dimethylallyltranstransferase | isopentenyl diphosphate + prenyl diphosphate(3-) => diphosphate + geranyl diphosphate | cytoplasm | - | ERG20 [YJL167W] | -
geranyltranstransferase | geranyl diphosphate + isopentenyl diphosphate => farnesyl diphosphate + diphosphate | cytoplasm | - | ERG20 [YJL167W] | -
isopentenyl-diphosphate D-isomerase | isopentenyl diphosphate <=> prenyl diphosphate(3-) | cytoplasm | - | IDI1 [YPL117C] | -
mevalonate kinase (ctp) | (R)-mevalonate + CTP => (R)-5-phosphomevalonic acid + CDP + H+ | cytoplasm | - | ERG12 [YMR208W] | -
mevalonate kinase (gtp) | (R)-mevalonate + GTP => (R)-5-phosphomevalonic acid + GDP + H+ | cytoplasm | - | ERG12 [YMR208W] | -
mevalonate kinase (UTP) | (R)-mevalonate + UTP => (R)-5-phosphomevalonic acid + H+ + UDP | cytoplasm | - | ERG12 [YMR208W] | -
hydroxymethylglutaryl CoA synthase | acetoacetyl-CoA + acetyl-CoA + H2O => 3-hydroxy-3-methylglutaryl-CoA + CoA + H+ | cytoplasm | - | ERG13 [YML126C] | -
trans-pentaprenyltranstransferase | isopentenyl diphosphate + pentaprenyl diphosphate => diphosphate + hexaprenyl diphosphate | cytoplasm | - | COQ1 [YBR003W] | -

Subsystem: Terpenoid backbone biosynthesis